One subsystem of AGORA2 Staphylococcus aureus M1015, a genome-scale metabolic model of Staphylococcus aureus M1015, version 2.01: 3 reactions and 2 genes.

1. 6, 7-Dihydropteridine Reductase, EC 1.5.1.34
   6,7-dihydrobiopterin + proton + Nicotinamide adenine dinucleotide - reduced → Nicotinamide adenine dinucleotide + 5,6,7,8-tetrahydrobiopterin  (cytosol)
   Genes: U55_RS16900

2. GTP Cyclohydrolase I, EC 3.5.4.16
   GTP + Water → 7,8-dihydroneopterin 3-triphosphate(4-) + Formate + proton  (cytosol)
   Genes: 1158709.3.630_2.peg

3. NADPH:6, 7-Dihydropteridine Oxidoreductase Ec:1.5.1.34
   6,7-dihydrobiopterin + proton + Nicotinamide adenine dinucleotide phosphate - reduced → Nicotinamide adenine dinucleotide phosphate + 5,6,7,8-tetrahydrobiopterin  (cytosol)
   Genes: U55_RS16900

Subsystem: Tetrahydrobiopterin metabolism